Path2Models BMID000000142593: Alanine, aspartate and glutamate metabolism
Organism: Brucella melitensis NI
27 reactions and 31 genes.
The model assigns no subsystems; reactions are grouped by the KEGG pathway of their KEGG reaction, so a group may be only a fragment of its pathway. Arrows are two-way because the pipeline did not curate directions.

- H2O + L-glutamine zwitterion + 5-phosphoribosyl diphosphate ⇌ diphosphate(3-) + 5-phosphonato-D-ribosylaminium(1-) + L-glutamate in the intracellular. 5-phosphoribosylamine:diphosphate phospho-alpha-D-ribosyltransferase (glutamate-amidating) (EC 2.4.2.14), encoded by BMNI_I0460. KEGG R01072.
- H2O + 2 ATP + L-glutamine zwitterion + bicarbonate ⇌ 2 H(+) + carbamoyl phosphate(2-) + 2 ADP + L-glutamate + phosphate in the intracellular. hydrogen-carbonate:L-glutamine amido-ligase (ADP-forming, carbamate-phosphorylating) (EC 6.3.5.5), encoded by BMNI_I1432 or BMNI_I1436. KEGG R00575.
- H(+) + N-carbamoyl-L-aspartate(2-) + phosphate ⇌ carbamoyl phosphate(2-) + L-aspartate(1-) in the intracellular. carbamoyl-phosphate:L-aspartate carbamoyltransferase (EC 2.1.3.2), encoded by BMNI_II0564. KEGG R01397.
- H(+) + IMP(2-) + L-aspartate(1-) + GTP ⇌ 2 H(+) + GDP(2-) + N(6)-(1,2-dicarboxylatoethyl)-AMP(4-) + phosphate in the intracellular. IMP:L-aspartate ligase (GDP-forming) (EC 6.3.4.4), encoded by BMNI_I1619. KEGG R01135.
- AMP + fumarate(2-) ⇌ N(6)-(1,2-dicarboxylatoethyl)-AMP(4-) in the intracellular. N6-(1,2-dicarboxyethyl)AMP AMP-lyase (fumarate-forming) (EC 4.3.2.2), encoded by BMNI_I0835. KEGG R01083.
- NH4(+) + L-aspartate(1-) ⇌ L-asparagine zwitterion + H2O in the intracellular. L-Asparagine amidohydrolase (EC 3.5.1.1, 3.5.1.38, 3.5.5.4), encoded by BMNI_I1863 or BMNI_I1865. KEGG R00485.
- H(+) + diphosphate(3-) + AMP + L-asparagine zwitterion ⇌ NH4(+) + ATP + L-aspartate(1-) in the intracellular. L-aspartate:ammonia ligase (AMP-forming) (EC 6.3.1.1, 6.3.5.4), encoded by BMNI_I1863 or BMNI_I1865. KEGG R00483.
- oxaloacetate + L-glutamate ⇌ 2-oxoglutarate + L-aspartate(1-) in the intracellular. L-Aspartate:2-oxoglutarate aminotransferase (EC 2.6.1.1), encoded by BMNI_I1443. KEGG R00355.
- H(+) + 2-oxoglutarate + L-glutamine zwitterion + NADPH ⇌ NADP(+) + 2 L-glutamate in the intracellular. L-Glutamate:NADP+ oxidoreductase (transaminating) (EC 1.4.1.13), encoded by BMNI_I0310 or BMNI_II0051 or BMNI_II0052 or BMNI_I0223 or BMNI_I1443 or BMNI_I1740. KEGG R00114.
- H(+) + NADH(2-) + 2-oxoglutarate + L-glutamine zwitterion ⇌ NAD(+) + 2 L-glutamate in the intracellular. L-glutamate:NAD+ oxidoreductase (transaminating) (EC 1.4.1.14), encoded by BMNI_I0310 or BMNI_II0051 or BMNI_II0052 or BMNI_I0223 or BMNI_I1443 or BMNI_I1740. KEGG R00093.
- H2O + NAD(+) + L-glutamate ⇌ H(+) + NADH(2-) + NH4(+) + 2-oxoglutarate in the intracellular. L-glutamate:NAD+ oxidoreductase (deaminating) (EC 1.4.1.2, 1.4.1.3, 1.4.1.4), encoded by BMNI_I1740 or BMNI_I0223 or BMNI_I0310 or BMNI_I1443 or BMNI_II0051 or BMNI_II0052. KEGG R00243.
- H2O + NADP(+) + L-glutamate ⇌ H(+) + NH4(+) + 2-oxoglutarate + NADPH in the intracellular. L-Glutamate:NADP+ oxidoreductase (deaminating) (EC 1.4.1.13, 1.4.1.2, 1.4.1.3, 1.4.1.4), encoded by BMNI_I0223 or BMNI_I0310 or BMNI_I1443 or BMNI_I1740 or BMNI_II0051 or BMNI_II0052. KEGG R00248.
- 4-oxobutanoate + L-glutamate ⇌ 4-aminobutanoate + 2-oxoglutarate in the intracellular. 4-aminobutanoate:2-oxoglutarate aminotransferase (EC 2.6.1.19), encoded by BMNI_I0189. KEGG R01648.
- H(+) + L-glutamate ⇌ CO(2) + 4-aminobutanoate in the intracellular. L-glutamate 1-carboxy-lyase (4-aminobutanoate-forming) (EC 4.1.1.15, 4.1.1.19), encoded by BMNI_II0319 or BMNI_II0320. KEGG R00261.
- 4-oxobutanoate + L-alanine zwitterion ⇌ 4-aminobutanoate + pyruvate in the intracellular. 4-aminobutyrate transaminase (pyruvate dependent) (EC 2.6.1.-, 2.6.1.96), encoded by BMNI_I0189. KEGG R10178.
- pyruvate + L-glutamate ⇌ 2-oxoglutarate + L-alanine zwitterion in the intracellular. L-Alanine:2-oxoglutarate aminotransferase (EC 2.6.1.2), encoded by BMNI_I1443. KEGG R00258.
- NH4(+) + fumarate(2-) ⇌ L-aspartate(1-) in the intracellular. L-Aspartate ammonia-lyase (EC 3.5.1.38, 4.3.1.1), encoded by BMNI_I1861. KEGG R00490.
- H(+) + diphosphate(3-) + AMP + (N(omega)-L-arginino)succinate(1-) ⇌ L-citrulline zwitterion + ATP + L-aspartate(1-) in the intracellular. L-Citrulline:L-aspartate ligase (AMP-forming) (EC 6.3.4.5), encoded by BMNI_I0073. KEGG R01954.
- H2O + ATP + L-glutamine zwitterion + L-aspartate(1-) ⇌ H(+) + diphosphate(3-) + AMP + L-asparagine zwitterion + L-glutamate in the intracellular. L-aspartate:L-glutamine amido-ligase (AMP-forming) (EC 6.3.5.4), encoded by BMNI_I1863 or BMNI_I1865 or BMNI_I0310 or BMNI_II0051 or BMNI_II0052. KEGG R00578.
- H(+) + L-glutamine zwitterion + ADP + phosphate ⇌ NH4(+) + ATP + L-glutamate in the intracellular. L-Glutamate:ammonia ligase (ADP-forming) (EC 6.3.1.2), encoded by BMNI_I0981 or BMNI_II0681 or BMNI_II0712 or BMNI_II0322 or BMNI_II0323. KEGG R00253.
- H2O + L-glutamine zwitterion ⇌ NH4(+) + L-glutamate in the intracellular. L-Glutamine amidohydrolase (EC 1.4.1.13, 1.4.7.1, 3.5.1.2, 3.5.1.38, 4.3.3.6, 6.3.5.4, 6.3.5.5), encoded by BMNI_II0322 or BMNI_II0323 or BMNI_I0981 or BMNI_II0681 or BMNI_II0712. KEGG R00256.
- 2 H2O + (S)-1-pyrroline-5-carboxylate + NAD(+) ⇌ H(+) + NADH(2-) + L-glutamate in the intracellular. (S)-1-pyrroline-5-carboxylate:NAD+ oxidoreductase (EC 1.5.1.-, 1.5.1.12), encoded by BMNI_II0672. KEGG R00707.
- 2 H2O + (S)-1-pyrroline-5-carboxylate + NADP(+) ⇌ H(+) + NADPH + L-glutamate in the intracellular. (S)-1-pyrroline-5-carboxylate:NADP+ oxidoreductase (EC 1.5.1.12), encoded by BMNI_II0672. KEGG R00708.
- L-glutamine zwitterion + beta-D-fructofuranose 6-phosphate(2-) ⇌ 2-ammonio-2-deoxy-D-glucopyranose 6-phosphate(1-) + L-glutamate in the intracellular. L-glutamine:D-fructose-6-phosphate isomerase (deaminating) (EC 2.6.1.16), encoded by BMNI_II0548 or BMNI_II0849. KEGG R00768.
- 2 H(+) + NADH(2-) + succinate(2-) ⇌ 4-oxobutanoate + H2O + NAD(+) in the intracellular. Succinate-semialdehyde:NAD+ oxidoreductase (EC 1.2.1.16, 1.2.1.24), encoded by BMNI_I1578 or BMNI_II0362 or BMNI_II1017. KEGG R00713.
- 2 H(+) + succinate(2-) + NADPH ⇌ 4-oxobutanoate + H2O + NADP(+) in the intracellular. Succinate-semialdehyde:NADP+ oxidoreductase (EC 1.2.1.16, 1.2.1.79), encoded by BMNI_I1578 or BMNI_II0362 or BMNI_II1017. KEGG R00714.
- L-argininium(1+) + fumarate(2-) ⇌ (N(omega)-L-arginino)succinate(1-) in the intracellular. 2-(Nomega-L-arginino)succinate arginine-lyase (fumarate-forming) (EC 4.3.2.1), encoded by BMNI_I1885. KEGG R01086.